Folate metabolism in Streptococcus pneumoniae SP18 BS74
Subsystem of AGORA2 Streptococcus pneumoniae SP18 BS74, a genome-scale metabolic model of Streptococcus pneumoniae SP18 BS74, version 2.01. It holds 23 reactions and 20 genes.

1. 4-amino-4-deoxychorismate synthase (ADCS), EC 2.6.1.85
   chorismate + L-glutamine → 4-amino-4-deoxychorismate + L-glutamate  (cytosol)
   Genes: 406561.5.205_22.peg or 406561.5.206_22.peg or 406561.5.892_21.peg
   MetaNetX MNXR30623

2. 4-aminobenzoate synthase (ADCL), EC 4.1.3.38
   4-amino-4-deoxychorismate → 4-Aminobenzoate + H+ + Pyruvate  (cytosol)
   Genes: 406561.5.205_22.peg or 406561.5.206_22.peg
   MetaNetX MNXR467

3. dihydropteroate synthase (DHPS), EC 2.5.1.15
   2-Amino-4-hydroxy-6-hydroxymethyl-7,8-dihydropteridine + 4-Aminobenzoate → Dihydropteroate + H2O  (cytosol)
   Genes: CGSSP18BS74_RS14900
   MetaNetX MNXR1587

4. dihydrofolate synthase (DHFS), EC 6.3.2.12
   ATP + Dihydropteroate + L-glutamate → ADP + 7,8-Dihydrofolate + H+ + phosphate  (cytosol)
   Genes: 406561.5.359_11_19.peg or 406561.5.455_11_19.peg
   MetaNetX MNXR32670

5. dihydrofolate reductase (DHFOR2), EC 1.5.1.3
   7,8-Dihydrofolate + NADP+ ⇌ Folate + NADPH  (cytosol)
   Genes: CGSSP18BS74_RS21205 or CGSSP18BS74_RS22700
   MetaNetX MNXR2269

6. Dihydrofolate Reductase (DHFR), EC 1.5.1.3
   7,8-Dihydrofolate + H+ + NADPH ⇌ NADP+ + 5,6,7,8-Tetrahydrofolate  (cytosol)
   Genes: 406561.5.1795_12.peg or 406561.5.2097_12.peg
   Rhea 15012; KEGG R00939; MetaNetX MNXR97401

7. TetrahydrofolateL-glutamate gamma-ligase (ADP-forming) (FPGS_tm), EC 6.3.2.17
   ATP + L-glutamate + 5,6,7,8-Tetrahydrofolate → ADP + H+ + phosphate + Tetrahydrofolyl-[Glu](2)  (cytosol)
   Genes: 406561.5.359_11_19.peg or 406561.5.455_11_19.peg
   MetaNetX MNXR82872

8. Formate-Tetrahydrofolate Ligase (FTHFL), EC 6.3.2.17
   ATP + Formate + 5,6,7,8-Tetrahydrofolate → 10-Formyltetrahydrofolate + ADP + phosphate  (cytosol)
   Genes: CGSSP18BS74_RS19490
   MetaNetX MNXR2319

9. Folylpolyglutamate Synthetase (10Fthf) (FPGS7), EC 6.3.2.17
   10-Formyltetrahydrofolate + ATP + 4 L-glutamate → 10-formyltetrahydrofolate-[Glu](5) + ADP + 3 H2O + H+ + phosphate  (cytosol)
   Genes: (CGSSP18BS74_RS14445 or CGSSP18BS74_RS14905) and (CGSSP18BS74_RS14445 or CGSSP18BS74_RS14905)
   MetaNetX MNXR81305

10. Methenyltetrahydrofolate Cyclohydrolase (MTHFC), EC 3.5.4.9
   H2O + 5,10-Methenyltetrahydrofolate ⇌ 10-Formyltetrahydrofolate + H+  (cytosol)
   Genes: CGSSP18BS74_RS19490 or (CGSSP18BS74_RS20015 and CGSSP18BS74_RS20015)
   Rhea 23703; KEGG R01655; MetaNetX MNXR101748

11. dihydropteroate synthase (FOLD3), EC 2.5.1.15
   2-Amino-4-hydroxy-6-hydroxymethyl-7,8-dihydropteridine diphosphate + 4-Aminobenzoate → Dihydropteroate + Diphosphate  (cytosol)
   Genes: 406561.5.454.peg
   MetaNetX MNXR69004

12. Meso-diaminopimelate D-dehydrogenase (DAPMDH), EC 1.4.1.16
   meso-2,6-Diaminoheptanedioate + H2O + NADP+ ⇌ H+ + L-2-Amino-6-oxopimelate + NADPH + Ammonium  (cytosol)
   Genes: 406561.5.1744.peg
   MetaNetX MNXR93769

13. Dihydroneopterin triphosphate pyrophosphatase (DNTPPA), EC 3.6.1.-
   7,8-dihydroneopterin 3-triphosphate(4-) + H2O → Dihydroneopterin monophosphate + H+ + Diphosphate  (cytosol)
   MetaNetX MNXR1717

14. Dihydroneopterin monophosphate dephosphorylase (DNMPPA), EC 3.6.1.-
   Dihydroneopterin monophosphate + H2O → Dihydroneopterin + phosphate  (cytosol)
   MetaNetX MNXR1716

15. dihydroneopterin aldolase (DHNPA), EC 4.1.2.25
   Dihydroneopterin → 2-Amino-4-hydroxy-6-hydroxymethyl-7,8-dihydropteridine + glycolaldehyde  (cytosol)
   Genes: 406561.5.457_7.peg
   MetaNetX MNXR1567

16. 2-amino-4-hydroxy-6-hydroxymethyldihydropteridine diphosphokinase (HPPK), EC 2.7.6.3
   2-Amino-4-hydroxy-6-hydroxymethyl-7,8-dihydropteridine + ATP → 2-Amino-4-hydroxy-6-hydroxymethyl-7,8-dihydropteridine diphosphate + AMP + H+  (cytosol)
   Genes: 406561.5.457_7.peg
   MetaNetX MNXR55638

17. 5-Formethyltetrahydrofolate Cyclo-Ligase (FTHFCL), EC 6.3.3.2
   5-formyltetrahydrofolate(2-) + ATP → ADP + 5,10-Methenyltetrahydrofolate + phosphate  (cytosol)
   Genes: CGSSP18BS74_RS18780
   Rhea 10491; KEGG R02301; MetaNetX MNXR99668

18. Methylenetetrahydrofolate Dehydrogenase (NADP) (MTHFD), EC 1.5.1.5
   5,10-Methylenetetrahydrofolate + NADP+ ⇌ 5,10-Methenyltetrahydrofolate + NADPH  (cytosol)
   Genes: CGSSP18BS74_RS20015 and CGSSP18BS74_RS20015
   Rhea 22815; KEGG R01220; MetaNetX MNXR101749

19. methylenetetrahydrofolate reductase NADPH2 (METFR), EC 1.5.1.20
   5-Methyltetrahydrofolate + NADP+ ⇌ 2 H+ + 5,10-Methylenetetrahydrofolate + NADPH  (cytosol)
   Genes: CGSSP18BS74_RS13395
   MetaNetX MNXR3645

20. GTP 7, 8-8, 9-Dihydrolase (r0120), EC 3.5.4.16
   GTP + H2O → Formamidopyrimidine nucleoside triphosphate  (cytosol)
   Genes: CGSSP18BS74_RS14910
   MetaNetX MNXR2834

21. Formamidopyrimidine Nucleoside Triphosphate 7, 8-8, 9-Dihydrolase (r0775), EC 3.5.4.16
   Formamidopyrimidine nucleoside triphosphate + H2O → 2,5-Diaminopyrimidine nucleoside triphosphate + Formate + H+  (cytosol)
   Genes: CGSSP18BS74_RS14910
   MetaNetX MNXR85297

22. GTP 7, 8-8, 9-Dihydrolase (r0777), EC 3.5.4.16
   2,5-Diaminopyrimidine nucleoside triphosphate → 2,5-Diamino-6-(5-triphosphoryl-3,4-trihydroxy-2-oxopentyl)- amino-4-oxopyrimidine  (cytosol)
   Genes: CGSSP18BS74_RS14910
   MetaNetX MNXR74388

23. 2-Amino-4-Hydroxy-6- (Erythro-1, 2, 3-Trihydroxypropyl) Dihydropteridine Triphosphate 7, 8-8, 9-Dihydrolase (r0708), EC 3.5.4.16
   7,8-dihydroneopterin 3-triphosphate(4-) + H2O → 2,5-Diamino-6-(5-triphosphoryl-3,4-trihydroxy-2-oxopentyl)- amino-4-oxopyrimidine  (cytosol)
   Genes: CGSSP18BS74_RS14910
   MetaNetX MNXR74304